# Sulfur cycle - Neogale vison (American mink)
KEGG pathway nvs01320
Organism: Neogale vison (American mink) (Eukaryotes > Animals > Mammals > Carnivora)
The steps and any description are KEGG's general ones. This genome's genes are matched to them by orthology.
Class: Pathway map

Reactions
  Sulfate => Adenylyl sulfate. ATP + Sulfate <=> Diphosphate + Adenylyl sulfate (R00529, EC 2.7.7.4). Catalysed by 3'-phosphoadenosine 5'-phosphosulfate synthase: PAPSS1 (122889289), PAPSS2 (122900671).
  Adenylyl sulfate => 3'-Phosphoadenylyl sulfate. ATP + Adenylyl sulfate <=> ADP + 3'-Phosphoadenylyl sulfate (R00509, EC 2.7.1.25). Catalysed by 3'-phosphoadenosine 5'-phosphosulfate synthase: PAPSS1, PAPSS2.
